A KEGG organism pathway
Organism: Bibersteinia trehalosi USDA-ARS-USMARC-192 (Prokaryotes > Bacteria > other Gammaproteobacteria > Bibersteinia)
Projected from a reference pathway through KEGG orthologs, so not all of it need apply to this organism.

Reactions
- trans-3-Chloro-2-propene-1-ol => trans-3-Chloroallyl aldehyde. trans-3-Chloro-2-propene-1-ol + NAD+ <=> trans-3-Chloroallyl aldehyde + NADH + H+ (R05233, EC 1.1.1.1). Catalysed by acetaldehyde dehydrogenase / alcohol dehydrogenase: WQG_6060.
- cis-3-Chloro-2-propene-1-ol => cis-3-Chloroallyl aldehyde. cis-3-Chloro-2-propene-1-ol + NAD+ <=> cis-3-Chloroallyl aldehyde + NADH + H+ (R05234, EC 1.1.1.1). Catalysed by acetaldehyde dehydrogenase / alcohol dehydrogenase: WQG_6060.

Name of this pathway: Chloroalkane and chloroalkene degradation - Bibersteinia trehalosi USDA-ARS-USMARC-192
KEGG pathway bto00625
Class: Metabolism > Xenobiotics biodegradation and metabolism
